KBase model GCF_001611135.1: Glycerophospholipid metabolism
Organism: Pediococcus damnosus
44 reactions and 11 genes.
The model file names no subsystems; reactions are grouped by the subsystem or pathway that their identifiers have in BiGG, VMH, KEGG or MetaCyc, so a group may be only a fragment of its pathway.

- ATP + 1,2-Diacyl-sn-glycerol ditetradec-7-enoyl <=> ADP + 1,2-ditetradec-7-enoyl-sn-glycerol 3-phosphate in the cytosol. diacylglycerol kinase (n-C14:1) (EC 2.7.1.107), encoded by ADU72_RS10205.
- CTP + 1,2-ditetradec-7-enoyl-sn-glycerol 3-phosphate <=> PPi + H+ + CDP-1,2-ditetradec-7-enoylglycerol in the cytosol. CDP-diacylglycerol synthetase (n-C14:1) (EC 2.7.7.41), encoded by ADU72_RS10405.
- Glycerol-3-phosphate + CDP-1,2-ditetradec-7-enoylglycerol <=> CMP + Phosphatidylglycerophosphate ditetradec-7-enoyl in the cytosol. Phosphatidylglycerol synthase (n-C14:1) (EC 2.7.8.5), encoded by ADU72_RS08160.
- H2O + Glycerophosphoglycerol => H+ + Glycerol-3-phosphate + Glycerol in the cytosol. Glycerophosphodiester phosphodiesterase (Glycerophosphoglycerol) (EC 3.1.4.46), encoded by ADU72_RS06155 and ADU72_RS09175 and ADU72_RS08030.
- NADP + Glycerol-3-phosphate <=> NADPH + H+ + Glycerone-phosphate in the cytosol. sn-Glycerol-3-phosphate:NADP+ 2-oxidoreductase (EC 1.1.1.94), encoded by ADU72_RS07320.
- NAD + Glycerol-3-phosphate <=> NADH + H+ + Glycerone-phosphate in the cytosol. sn-Glycerol-3-phosphate:NAD+ 2-oxidoreductase (EC 1.1.1.8, 1.1.1.94), encoded by ADU72_RS07320.
- H+ + Glycerol-3-phosphate + Octadecanoyl-ACP => ACP + 1-octadecanoyl-sn-glycerol 3-phosphate in the cytosol. glycerol-3-phosphate acyltransferase (C18:0) (EC 2.3.1.15), encoded by ADU72_RS09945 and ADU72_RS09440.
- 2 H+ + Octadecanoyl-ACP + 1-octadecanoyl-sn-glycerol 3-phosphate => ACP + 1,2-dioctadecanoyl-sn-glycerol 3-phosphate in the cytosol. 1-octadecanoyl-sn-glycerol 3-phosphate O-acyltransferase (n-C18:0) (EC 2.3.1.51), encoded by ADU72_RS10450.
- CTP + 1,2-dioctadecanoyl-sn-glycerol 3-phosphate <=> PPi + H+ + CDP-1,2-dioctadecanoylglycerol in the cytosol. CDP-diacylglycerol synthetase (n-C18:0) (EC 2.7.7.41), encoded by ADU72_RS10405.
- Glycerol-3-phosphate + CDP-1,2-dioctadecanoylglycerol <=> CMP + Phosphatidylglycerophosphate dioctadecanoyl in the cytosol. Phosphatidylglycerol synthase (n-C18:0) (EC 2.7.8.5), encoded by ADU72_RS08160.
- H2O + Phosphatidylglycerophosphate dioctadecanoyl => Phosphate + H+ + Phosphatidylglycerol dioctadecanoyl in the cytosol. phosphatidylglycerol phosphate phosphatase (n-C18:0) (EC 3.1.3.27), no gene assigned.
- L-Serine + CDP-1,2-dioctadecanoylglycerol => CMP + 2 H+ + phosphatidylserine dioctadecanoyl in the cytosol. Phosphatidylserine syntase (n-C18:0) (EC 2.7.8.8), no gene assigned.
- 2 H+ + phosphatidylserine dioctadecanoyl => CO2 + phosphatidylethanolamine dioctadecanoyl in the cytosol. Phosphatidylserine decarboxylase (n-C18:0) (EC 4.1.1.65), no gene assigned.
- ATP + 1,2-Diacyl-sn-glycerol dioctadecanoyl <=> ADP + 1,2-dioctadecanoyl-sn-glycerol 3-phosphate in the cytosol. diacylglycerol kinase (n-C18:0) (EC 2.7.1.107), encoded by ADU72_RS10205.
- Glycerol-3-phosphate + CDP-1,2-dihexadecanoylglycerol <=> CMP + Phosphatidylglycerophosphate dihexadecanoyl in the cytosol. Phosphatidylglycerol synthase (n-C16:0) (EC 2.7.8.5), encoded by ADU72_RS08160.
- Glycerol-3-phosphate + CDP-1,2-dioctadec-11-enoylglycerol <=> CMP + Phosphatidylglycerophosphate dioctadec-11-enoyl in the cytosol. Phosphatidylglycerol synthase (n-C18:1) (EC 2.7.8.5), encoded by ADU72_RS08160.
- Glycerol-3-phosphate + Dodecanoyl-ACP => ACP + 1-dodecanoyl-sn-glycerol 3-phosphate in the cytosol. glycerol-3-phosphate acyltransferase (C12:0) (EC 2.3.1.15), encoded by ADU72_RS09945 and ADU72_RS09440.
- H+ + Dodecanoyl-ACP + 1-dodecanoyl-sn-glycerol 3-phosphate => ACP + 1,2-didodecanoyl-sn-glycerol 3-phosphate in the cytosol. 1-tetradecanoyl-sn-glycerol 3-phosphate O-acyltransferase (n-C12:0) (EC 2.3.1.51), encoded by ADU72_RS10450.
- CTP + 1,2-didodecanoyl-sn-glycerol 3-phosphate <=> PPi + H+ + CDP-1,2-didodecanoylglycerol in the cytosol. CDP-diacylglycerol synthetase (n-C12:0) (EC 2.7.7.41), encoded by ADU72_RS10405.
- Glycerol-3-phosphate + CDP-1,2-didodecanoylglycerol <=> CMP + Phosphatidylglycerophosphate didodecanoyl in the cytosol. Phosphatidylglycerol synthase (n-C12:0) (EC 2.7.8.5), encoded by ADU72_RS08160.
- ATP + 1,2-Diacyl-sn-glycerol didodecanoyl <=> ADP + 1,2-didodecanoyl-sn-glycerol 3-phosphate in the cytosol. diacylglycerol kinase (n-C12:0) (EC 2.7.1.107), encoded by ADU72_RS10205.
- Glycerol-3-phosphate + Myristoyl-ACP => ACP + 1-tetradecanoyl-sn-glycerol 3-phosphate in the cytosol. glycerol-3-phosphate acyltransferase (C14:0) (EC 2.3.1.15), encoded by ADU72_RS09945 and ADU72_RS09440.
- H+ + Myristoyl-ACP + 1-tetradecanoyl-sn-glycerol 3-phosphate => ACP + 1,2-ditetradecanoyl-sn-glycerol 3-phosphate in the cytosol. 1-tetradecanoyl-sn-glycerol 3-phosphate O-acyltransferase (n-C14:0) (EC 2.3.1.51), encoded by ADU72_RS10450.
- CTP + 1,2-ditetradecanoyl-sn-glycerol 3-phosphate <=> PPi + H+ + CDP-1,2-ditetradecanoylglycerol in the cytosol. CDP-diacylglycerol synthetase (n-C14:0) (EC 2.7.7.41), encoded by ADU72_RS10405.
- Glycerol-3-phosphate + CDP-1,2-ditetradecanoylglycerol <=> CMP + Phosphatidylglycerophosphate ditetradecanoyl in the cytosol. Phosphatidylglycerol synthase (n-C14:0) (EC 2.7.8.5), encoded by ADU72_RS08160.
- ATP + 1,2-Diacyl-sn-glycerol ditetradecanoyl <=> ADP + 1,2-ditetradecanoyl-sn-glycerol 3-phosphate in the cytosol. diacylglycerol kinase (n-C14:0) (EC 2.7.1.107), encoded by ADU72_RS10205.
- 2 H+ + Glycerol-3-phosphate + Octadecenoyl-ACP => ACP + 1-octadec-11-enoyl-sn-glycerol 3-phosphate in the cytosol. glycerol-3-phosphate acyltransferase (C18:1) (EC 2.3.1.15), encoded by ADU72_RS09945 and ADU72_RS09440.
- H+ + Octadecenoyl-ACP + 1-octadec-11-enoyl-sn-glycerol 3-phosphate => ACP + 1,2-dioctadec-11-enoyl-sn-glycerol 3-phosphate in the cytosol. 1-octadec-7-enoyl-sn-glycerol 3-phosphate O-acyltransferase (n-C18:1) (EC 2.3.1.51), encoded by ADU72_RS10450.
- ATP + 1,2-Diacyl-sn-glycerol dioctadec-11-enoyl <=> ADP + 1,2-dioctadec-11-enoyl-sn-glycerol 3-phosphate in the cytosol. diacylglycerol kinase (n-C18:1) (EC 2.7.1.107), encoded by ADU72_RS10205.
- CTP + 1,2-dioctadec-11-enoyl-sn-glycerol 3-phosphate <=> PPi + H+ + CDP-1,2-dioctadec-11-enoylglycerol in the cytosol. CDP-diacylglycerol synthetase (n-C18:1) (EC 2.7.7.41), encoded by ADU72_RS10405.
- CTP + Glycerol-3-phosphate <=> PPi + CDPglycerol in the cytosol. CTP:sn-glycerol-3-phosphate cytidylyltransferase (EC 2.7.7.39), encoded by ADU72_RS08530.
- 2 H+ + Glycerol-3-phosphate + Tetradecenoyl-ACP => ACP + 1-tetradec-7-enoyl-sn-glycerol 3-phosphate in the cytosol. glycerol-3-phosphate acyltransferase (C14:1) (EC 2.3.1.15), encoded by ADU72_RS09945 and ADU72_RS09440.
- H+ + Tetradecenoyl-ACP + 1-tetradec-7-enoyl-sn-glycerol 3-phosphate => ACP + 1,2-ditetradec-7-enoyl-sn-glycerol 3-phosphate in the cytosol. 1-tetradec-7-enoyl-sn-glycerol 3-phosphate O-acyltransferase (n-C14:1) (EC 2.3.1.51), encoded by ADU72_RS10450.
- 2 H+ + Glycerol-3-phosphate + Hexadecenoyl-ACP => ACP + 1-hexadec-9-enoyl-sn-glycerol 3-phosphate in the cytosol. glycerol-3-phosphate acyltransferase (C16:1) (EC 2.3.1.15), encoded by ADU72_RS09945 and ADU72_RS09440.
- H+ + Hexadecenoyl-ACP + 1-hexadec-9-enoyl-sn-glycerol 3-phosphate => ACP + 1,2-dihexadec-9-enoyl-sn-glycerol 3-phosphate in the cytosol. 1-hexadec-7-enoyl-sn-glycerol 3-phosphate O-acyltransferase (n-C16:1) (EC 2.3.1.51), encoded by ADU72_RS10450.
- CTP + 1,2-dihexadec-9-enoyl-sn-glycerol 3-phosphate <=> PPi + H+ + CDP-1,2-dihexadec-9-enoylglycerol in the cytosol. CDP-diacylglycerol synthetase (n-C16:1) (EC 2.7.7.41), encoded by ADU72_RS10405.
- Glycerol-3-phosphate + CDP-1,2-dihexadec-9-enoylglycerol <=> CMP + Phosphatidylglycerophosphate dihexadec-9-enoyl in the cytosol. Phosphatidylglycerol synthase (n-C16:1) (EC 2.7.8.5), encoded by ADU72_RS08160.
- ATP + 1,2-Diacyl-sn-glycerol dihexadec-9-enoyl <=> ADP + 1,2-dihexadec-9-enoyl-sn-glycerol 3-phosphate in the cytosol. diacylglycerol kinase (n-C16:1) (EC 2.7.1.107), encoded by ADU72_RS10205.
- 2 H+ + Glycerol-3-phosphate + Palmitoyl-ACP => ACP + 1-hexadecanoyl-sn-glycerol 3-phosphate in the cytosol. glycerol-3-phosphate acyltransferase (C16:0) (EC 2.3.1.15), encoded by ADU72_RS09945 and ADU72_RS09440.
- H+ + Palmitoyl-ACP + 1-hexadecanoyl-sn-glycerol 3-phosphate => ACP + 1,2-dihexadecanoyl-sn-glycerol 3-phosphate in the cytosol. 1-hexadecanoyl-sn-glycerol 3-phosphate O-acyltransferase (n-C16:0) (EC 2.3.1.51), encoded by ADU72_RS10450.
- ATP + 1,2-Diacyl-sn-glycerol dihexadecanoyl <=> ADP + 1,2-dihexadecanoyl-sn-glycerol 3-phosphate in the cytosol. diacylglycerol kinase (n-C16:0) (EC 2.7.1.107), encoded by ADU72_RS10205.
- CTP + 1,2-dihexadecanoyl-sn-glycerol 3-phosphate <=> PPi + H+ + CDP-1,2-dihexadecanoylglycerol in the cytosol. CDP-diacylglycerol synthetase (n-C16:0) (EC 2.7.7.41), encoded by ADU72_RS10405.
- H2O + Glycerophosphocholine => H+ + Glycerol-3-phosphate + Choline in the cytosol. sn-Glycero-3-phosphocholine glycerophosphohydrolase (EC 3.1.4.2, 3.1.4.46), encoded by ADU72_RS06155 and ADU72_RS09175 and ADU72_RS08030.
- H2O + Glycerophosphoethanolamine => H+ + Glycerol-3-phosphate + Aminoethanol in the cytosol. sn-Glycero-3-phosphoethanolamine glycerophosphohydrolase (EC 3.1.4.2, 3.1.4.46), encoded by ADU72_RS08030 and ADU72_RS09175 and ADU72_RS06155.

Genes: ADU72_RS10450, ADU72_RS10205, ADU72_RS10405, ADU72_RS06155, ADU72_RS09175, ADU72_RS08030, ADU72_RS07320, ADU72_RS09945, ADU72_RS09440, ADU72_RS08160, ADU72_RS08530